A KEGG organism pathway
Organism: Rhodococcus sp. NJ-530 (Prokaryotes > Bacteria > Actinomycetota > Rhodococcus)
The steps and any description are KEGG's general ones. This genome's genes are matched to them by orthology.
Only part of this genome's gene assignments is listed here.

Genes:
- metH (EHW12_15500): 5-methyltetrahydrofolate--homocysteine methyltransferase [K00548; EC 2.1.1.13]

This pathway is Folate transport and metabolism - Rhodococcus sp. NJ-530.
KEGG pathway rhon04981
Class: Organismal Systems > Digestive system
